# Cardiolipin Biosynthesis CL(10:0/12:0/i-13:0/24:0) (SMP0598631)

Organism: Rattus norvegicus
Category: Metabolite Pathway / Metabolic
Propagated by homology from SMP0176797

## Summary
Cardiolipin (CL) is an important component of the inner mitochondrial membrane where it constitutes about 20% of the total lipid composition. It is essential for the optimal function of numerous enzymes that are involved in mitochondrial energy metabolism (Wikipedia). Cardiolipin biosynthesis occurs mainly in the mitochondria, but there also exists an alternative synthesis route for CDP-diacylglycerol that takes place in the endoplasmic reticulum. This second route may supplement this pathway. All membrane-localized enzymes are coloured dark green in the image. First, dihydroxyacetone phosphate (or glycerone phosphate) from glycolysis is used by the cytosolic enzyme glycerol-3-phosphate dehydrogenase [NAD(+)] to synthesize sn-glycerol 3-phosphate. Second, the mitochondrial outer membrane enzyme glycerol-3-phosphate acyltransferase esterifies an acyl-group to the sn-1 position of sn-glycerol 3-phosphate to form 1-acyl-sn-glycerol 3-phosphate (lysophosphatidic acid or LPA). Third, the enzyme 1-acyl-sn-glycerol-3-phosphate acyltransferase converts LPA into phosphatidic acid (PA or 1,2-diacyl-sn-glycerol 3-phosphate) by esterifying an acyl-group to the sn-2 position of the glycerol backbone. PA is then transferred to the inner mitochondrial membrane to continue cardiolipin synthesis. Fourth, magnesium-dependent phosphatidate cytidylyltransferase catalyzes the conversion of PA into CDP-diacylglycerol. Fifth, CDP-diacylglycerol--glycerol-3-phosphate 3-phosphatidyltransferase synthesizes phosphatidylglycerophosphate (PGP). Sixth, phosphatidylglycerophosphatase and protein-tyrosine phosphatase dephosphorylates PGP to form phosphatidylglycerol (PG). Last, cardiolipin synthase catalyzes the synthesis of cardiolipin by transferring a phosphatidyl group from a second CDP-diacylglycerol to PG. It requires a divalent metal cation cofactor.

## References
PMID 15057822, PMID 22673903, PMID 15489334, PMID 15632090